ARGDEGRAD-PWY2 in Stanieria cyanosphaera
Subsystem of Stanieria-Cyanosphaera (paromita98/RECONSTRUCTION-OF-GENOME-SCALE-METABOLIC-MODEL), a genome-scale metabolic model of Stanieria cyanosphaera. It holds 4 reactions and 1 gene.

1. ATP:carbamate phosphotransferase, EC 2.7.2.2
   CO2 + NH3 + ATP ⇌ 2 H+ + ADP + Carbamoylphosphate  (cytosol)
   KEGG R00150; MetaNetX MNXR96482

2. ATP:carbamate phosphotransferase, EC 2.7.2.2
   ATP + Carbamate ⇌ ADP + Carbamoylphosphate  (cytosol)
   KEGG R01395; MetaNetX MNXR106966

3. Carbamoyl-phosphate:L-ornithine carbamoyltransferase, EC 2.1.3.3
   Carbamoylphosphate + Ornithine → Phosphate + H+ + Citrulline  (cytosol)
   KEGG R01398; MetaNetX MNXR102137

4. L-Arginine iminohydrolase, EC 3.5.3.6
   H2O + L-Arginine → NH3 + Citrulline  (cytosol)
   Genes: NC_019748_1_1866694_1867920
   KEGG R00552; MetaNetX MNXR95941